AGORA2 Blautia torques ERR1204037: Pyrimidine synthesis
Organism: Blautia torques ERR1204037
12 reactions and 21 genes.

1. Carbamoyl-Phosphate Synthase (Glutamine-Hydrolysing), EC 6.3.5.5
   2 ATP + L-glutamine + Water + Bicarbonate -> 2 ADP + Carbamoyl phosphate + L-glutamate + 2 proton + hydrogenphosphate  (cytosol)
   Genes: ERR1204037.contigs.RAST.CDS.845 and ERR1204037.contigs.RAST.CDS.844

2. aspartate carbamoyltransferase, EC 2.1.3.2
   L-aspartate + Carbamoyl phosphate -> N-Carbamoyl-L-aspartate + proton + hydrogenphosphate  (cytosol)
   Genes: ERR1204037.contigs.RAST.CDS.1316 or ERR1204037.contigs.RAST.CDS.1317

3. Dihydroorotase, EC 3.5.2.3
   (S)-dihydroorotate + Water <-> N-Carbamoyl-L-aspartate + proton  (cytosol)
   Genes: ERR1204037.contigs.RAST.CDS.343

4. CTP Synthase (Glutamine), EC 6.3.4.2
   ATP + L-glutamine + Water + UTP -> ADP + CTP + L-glutamate + 2 proton + hydrogenphosphate  (cytosol)
   Genes: ERR1204037.contigs.RAST.CDS.1006

5. dihydoorotic acid dehydrogenase (quinone8), EC 1.3.5.2
   (S)-dihydroorotate + Ubiquinone-8 -> Orotate + Ubiquinol-8  (cytosol)
   Genes: ERR1204037.contigs.RAST.CDS.409 and ERR1204037.contigs.RAST.CDS.408

6. Orotidine-5-phosphate pyrophosphate phosphoribosyltransferase, EC 2.4.2.10
   Orotate + 5-Phospho-alpha-D-ribose 1-diphosphate -> Orotidine 5-phosphate + Diphosphate  (cytosol)
   Genes: ERR1204037.contigs.RAST.CDS.407

7. Orotidine-5-Phosphate Decarboxylase, EC 4.1.1.23
   proton + Orotidine 5-phosphate -> Carbon dioxide + UMP  (cytosol)
   Genes: ERR1204037.contigs.RAST.CDS.410

8. dihydroorotic acid (menaquinone-8), EC 1.3.5.2
   (S)-dihydroorotate + Menaquinone 8 -> Menaquinol 8 + Orotate  (cytosol)
   Genes: ERR1204037.contigs.RAST.CDS.408 and ERR1204037.contigs.RAST.CDS.409

9. Uridine Kinase (ATP:Uridine), EC 2.7.1.213, 2.7.1.48
   ATP + Uridine -> ADP + proton + UMP  (cytosol)
   Genes: ERR1204037.contigs.RAST.CDS.2727

10. uridine kinase (GTP:Uridine), EC 2.7.1.48
   GTP + Uridine -> GDP + proton + UMP  (cytosol)
   Genes: ERR1204037.contigs.RAST.CDS.2727

11. uridine kinase (ITP:Uridine), EC 2.7.1.48
   ITP(3-) + Uridine -> proton + IDP(3-) + UMP  (cytosol)
   Genes: ERR1204037.contigs.RAST.CDS.2727

12. yUMP synthetase, EC 4.2.1.70
   alpha-D-Ribose 5-phosphate + uracil <-> Water + Pseudouridine 5-phosphate  (cytosol)
   Genes: ((ERR1204037.contigs.RAST.CDS.1713 or ERR1204037.contigs.RAST.CDS.90 or ERR1204037.contigs.RAST.CDS.1039) and ERR1204037.contigs.RAST.CDS.2659) or ((ERR1204037.contigs.RAST.CDS.1957 or ERR1204037.contigs.RAST.CDS.493) and unknown genes and (ERR1204037.contigs.RAST.CDS.1528 or ERR1204037.contigs.RAST.CDS.1914 or ERR1204037.contigs.RAST.CDS.362) and ERR1204037.contigs.RAST.CDS.1953)